One subsystem of bin86.mdl (vicru93/Community-scale-metabolic-modelling-in-AD), a genome-scale metabolic model of an organism or community that the file does not name: 4 reactions.
The model file names no subsystems; reactions are grouped by the subsystem or pathway that their identifiers have in BiGG, VMH, KEGG or MetaCyc, so a group may be only a fragment of its pathway.

- H+ + 2-isopropyl-3-oxosuccinate => CO2 + 4MOP in the cytosol. 2-Oxo-4-methyl-3-carboxypentanoate decarboxylation, no gene assigned. Rhea 25079, 25081; KEGG R01652; MetaNetX MNXR102180.
- H2O + Acetyl-CoA + 3-Methyl-2-oxobutanoate => 2-Isopropylmalate + CoA + H+ in the cytosol. acetyl-CoA:3-methyl-2-oxobutanoate C-acetyltransferase (thioester-hydrolysing, carboxymethyl-forming) (EC 4.1.3.12, 2.3.3.13), no gene assigned. Rhea 21525, 21527; KEGG R01213; MetaNetX MNXR132738, MNXR100879.
- 2-Aceto-2-hydroxybutanoate => (R)-3-Hydroxy-3-methyl-2-oxopentanoate in the cytosol. (S)-2-Aceto-2-hydroxybutanoate:NADP+ oxidoreductase (isomerizing) (EC 1.1.1.86, 5.4.99.3), no gene assigned. Rhea 25407; KEGG R05069; MetaNetX MNXR134507, MNXR100903.
- NADPH + H+ + (R)-3-Hydroxy-3-methyl-2-oxopentanoate => 2,3-Dihydroxy-3-methylvalerate + NADP in the cytosol. (R)-2,3-Dihydroxy-3-methylpentanoate:NADP+ oxidoreductase (isomerizing) (EC 1.1.1.86), no gene assigned. KEGG R05068; MetaNetX MNXR100905, MNXR134506.

Subsystem: Valine, leucine and isoleucine biosynthesis